One subsystem of Model Exported from COBRA Toolbox (emilpaulitz/PCM), a genome-scale metabolic model of an organism or community that the file does not name: 19 reactions and 9 genes.

1. D-Fructose-1,6-bisphosphate 1-phosphohydrolase, EC 3.1.3.11
   H2O, water + Fructose 1,6-bisphosphate + 4.18033 prot_G00821 → Orthophosphate + 2 H+, proton + D-Fructose 6-phosphate  (chloroplast)
   Genes: ATTsu_0_3G49730

2. D-glyceraldehyde-3-phosphate:NAD+ oxidoreductase (phosphorylating) (reversible), EC 1.2.1.12, 1.2.1.59
   NADH + H+, proton + 3-Phospho-D-glyceroyl phosphate + 0.140667 prot_G00037 → Orthophosphate + Glyceraldehyde 3-phosphate + NAD+  (chloroplast)
   Genes: ATTsu_0_1G25060

3. D-glyceraldehyde-3-phosphate:NAD+ oxidoreductase (phosphorylating), EC 1.2.1.12, 1.2.1.59
   Orthophosphate + Glyceraldehyde 3-phosphate + NAD+ + 0.0862292 prot_G00037 → NADH + H+, proton + 3-Phospho-D-glyceroyl phosphate  (chloroplast)
   Genes: ATTsu_0_1G25060

4. D-glyceraldehyde-3-phosphate:NAD+ oxidoreductase (phosphorylating) (reversible), EC 1.2.1.12, 1.2.1.59
   NADH + H+, proton + 3-Phospho-D-glyceroyl phosphate + 0.140373 prot_G00100 → Orthophosphate + Glyceraldehyde 3-phosphate + NAD+  (chloroplast)
   Genes: ATTsu_0_1G71670

5. D-glyceraldehyde-3-phosphate:NAD+ oxidoreductase (phosphorylating), EC 1.2.1.12, 1.2.1.59
   Orthophosphate + Glyceraldehyde 3-phosphate + NAD+ + 0.0860486 prot_G00100 → NADH + H+, proton + 3-Phospho-D-glyceroyl phosphate  (chloroplast)
   Genes: ATTsu_0_1G71670

6. D-fructose-1,6-bisphosphate D-glyceraldehyde-3-phosphate-lyase (glycerone-phosphate-forming) (reversible), EC 4.1.2.13
   4 H+, proton + glycerone phosphate + Glyceraldehyde 3-phosphate + 1.22417 prot_G00497 → Fructose 1,6-bisphosphate  (chloroplast)
   Genes: ATTsu_0_2G10150

7. D-fructose-1,6-bisphosphate D-glyceraldehyde-3-phosphate-lyase (glycerone-phosphate-forming), EC 4.1.2.13
   Fructose 1,6-bisphosphate + 0.151835 prot_G00497 → 4 H+, proton + glycerone phosphate + Glyceraldehyde 3-phosphate  (chloroplast)
   Genes: ATTsu_0_2G10150

8. D-fructose-1,6-bisphosphate D-glyceraldehyde-3-phosphate-lyase (glycerone-phosphate-forming) (reversible), EC 4.1.2.13
   4 H+, proton + glycerone phosphate + Glyceraldehyde 3-phosphate + 1.24014 prot_G00603 → Fructose 1,6-bisphosphate  (chloroplast)
   Genes: ATTsu_0_2G21220

9. D-fructose-1,6-bisphosphate D-glyceraldehyde-3-phosphate-lyase (glycerone-phosphate-forming), EC 4.1.2.13
   Fructose 1,6-bisphosphate + 0.153816 prot_G00603 → 4 H+, proton + glycerone phosphate + Glyceraldehyde 3-phosphate  (chloroplast)
   Genes: ATTsu_0_2G21220

10. D-fructose-1,6-bisphosphate D-glyceraldehyde-3-phosphate-lyase (glycerone-phosphate-forming) (reversible), EC 4.1.2.13
   4 H+, proton + glycerone phosphate + Glyceraldehyde 3-phosphate + 1.24274 prot_G01191 → Fructose 1,6-bisphosphate  (chloroplast)
   Genes: ATTsu_0_4G46170

11. D-fructose-1,6-bisphosphate D-glyceraldehyde-3-phosphate-lyase (glycerone-phosphate-forming), EC 4.1.2.13
   Fructose 1,6-bisphosphate + 0.154139 prot_G01191 → 4 H+, proton + glycerone phosphate + Glyceraldehyde 3-phosphate  (chloroplast)
   Genes: ATTsu_0_4G46170

12. ATP:3-phospho-D-glycerate 1-phosphotransferase (reversible), EC 2.7.2.3
   Adenosine 5-diphosphate + 3-Phospho-D-glyceroyl phosphate + 0.00435667 prot_G00015 → Adenosine 5-triphosphate + 3-Phosphoglycerate  (chloroplast)
   Genes: ATTsu_0_1G51550

13. ATP:3-phospho-D-glycerate 1-phosphotransferase, EC 2.7.2.3
   Adenosine 5-triphosphate + 3-Phosphoglycerate + 0.135432 prot_G00015 → Adenosine 5-diphosphate + 3-Phospho-D-glyceroyl phosphate  (chloroplast)
   Genes: ATTsu_0_1G51550

14. ATP:3-phospho-D-glycerate 1-phosphotransferase (reversible), EC 2.7.2.3
   Adenosine 5-diphosphate + 3-Phospho-D-glyceroyl phosphate + 0.00436922 prot_G00713 → Adenosine 5-triphosphate + 3-Phosphoglycerate  (chloroplast)
   Genes: ATTsu_0_3G21660

15. ATP:3-phospho-D-glycerate 1-phosphotransferase, EC 2.7.2.3
   Adenosine 5-triphosphate + 3-Phosphoglycerate + 0.135823 prot_G00713 → Adenosine 5-diphosphate + 3-Phospho-D-glyceroyl phosphate  (chloroplast)
   Genes: ATTsu_0_3G21660

16. UDP-glucose:D-fructose-6-phosphate 2-alpha-D-glucosyltransferase, EC 2.4.1.14
   UDP-Glucose + D-Fructose 6-phosphate + 0.447799 prot_standard → Uridine diphosphate + H+, proton + Sucrose 6'-phosphate  (chloroplast)
   Note: Evidence and GPR from Uniprot or BRENDA

17. sucrose-6F-phosphate phosphohydrolase, EC 3.1.3.24
   H2O, water + Sucrose 6'-phosphate + 0.447799 prot_standard → Orthophosphate + 2 H+, proton + Sucrose  (chloroplast)
   Note: Evidence and GPR from Uniprot or BRENDA

18. alpha-D-Glucose 6-phosphate ketol-isomerase (reversible), EC 5.3.1.9
   D-Fructose 6-phosphate + 0.0239154 prot_G01162 → alpha-D-Glucose 6-phosphate  (chloroplast)
   Genes: ATTsu_0_4G31750

19. alpha-D-Glucose 6-phosphate ketol-isomerase, EC 5.3.1.9
   alpha-D-Glucose 6-phosphate + 0.00466817 prot_G01162 → D-Fructose 6-phosphate  (chloroplast)
   Genes: ATTsu_0_4G31750

Genes: ATTsu_0_3G49730, ATTsu_0_1G25060, ATTsu_0_1G71670, ATTsu_0_2G10150, ATTsu_0_2G21220, ATTsu_0_4G46170, ATTsu_0_1G51550, ATTsu_0_3G21660, ATTsu_0_4G31750

Subsystem: MetaCyc:sucrose biosynthesis I (from photosynthesis)